One subsystem of Coproplasma_stercorigallinarum_corn_gapFilled_adapted (ParkinsonLab/Chicken_microbiome), a genome-scale metabolic model of an organism or community that the file does not name: 7 reactions and 1 gene.

1. L-Cysteine hydrogen-sulfide-lyase (deaminating; pyruvate-forming), EC 4.4.1.13, 4.4.1.6, 4.4.1.8
   H2O + L-Cysteine → Pyruvate + H+ + NH3 + H2S  (cytosol)
   Genes: k141_766_1118_1702

2. L-Cystine L-Cysteine-lyase (deaminating), EC 4.4.1.13, 4.4.1.6, 4.4.1.8
   H2O + L-Cystine ⇌ Pyruvate + NH3 + Thiocysteine  (cytosol)
   Genes: k141_766_1118_1702

3. Cystathionine L-homocysteine-lyase (deaminating), EC 4.4.1.13, 4.4.1.6, 4.4.1.8
   H2O + Cystathionine → Pyruvate + NH3 + Homocysteine  (cytosol)
   Genes: k141_766_1118_1702

4. Selenocystathionine L-homocysteine-lyase (deaminating), EC 4.4.1.13, 4.4.1.6, 4.4.1.8
   H2O + Selenocystathionine → Pyruvate + NH3 + Selenohomocysteine  (cytosol)
   Genes: k141_766_1118_1702

5. S-Alkyl-L-cysteine alkylthiol-lyase (deaminating), EC 4.4.1.13, 4.4.1.6, 4.4.1.8
   H+ + H2O + S-Alkyl-L-cysteine → Pyruvate + NH3 + Alkyl thiol  (cytosol)
   Genes: k141_766_1118_1702

6. RS-CH2-CH(NH3+)COO- thiol-lyase (deaminating), EC 4.4.1.13, 4.4.1.6, 4.4.1.8
   H+ + H2O + S-Aryl-L-cysteine → Pyruvate + NH3 + RSH  (cytosol)
   Genes: k141_766_1118_1702

7. L-cystathionine L-homocysteine-lyase (deaminating; pyruvate-forming), EC 4.4.1.13, 4.4.1.6, 4.4.1.8
   H2O + (2R)-2-azaniumyl-4-{[(2R)-2-azaniumyl-2-carboxylatoethyl]sulfanyl}butanoate → Pyruvate + NH3 + Homocysteine  (cytosol)
   Genes: k141_766_1118_1702

Subsystem: S-(6-hydroxy-4-methylhexan-4-yl)-L-cysteinylglycine degradation